Generated by homology with MetaCyc database (JunGeng/Microbiota-D3): L-histidine degradation II
Organism: Streptococcus gordonii str. Challis substr. CH1
3 reactions and 3 genes.

reaction | equation | compartment | EC | gene rule | PMID
HISTIDINE-AMMONIA-LYASE-RXN: histidase | L-histidine => ammonium + urocanate | system | 4.3.1.3 | WP_096755422.1 | -
UROCANATE-HYDRATASE-RXN: urocanase | urocanate + H2O => 4-imidazolone-5-propanoate | system | 4.2.1.49 | hutU [WP_008809790.1] | -
IMIDAZOLONEPROPIONASE-RXN: imidazolone-5-propionate hydrolase;imidazole propionase;imidazolonepropionase | 4-imidazolone-5-propanoate + H2O => N-formimino-L-glutamate | system | 3.5.2.7 | WP_012130839.1 | 16990261

Genes: WP_012130839.1, WP_096755422.1, hutU